EMBL GEMs Gordonia terrae 3612: Alanine and Aspartate Metabolism
Organism: Gordonia terrae 3612
6 reactions and 11 genes.
The model file names no subsystems; reactions are grouped by the subsystem or pathway that their identifiers have in BiGG, VMH, KEGG or MetaCyc, so a group may be only a fragment of its pathway.

reaction | equation | compartment | EC | gene rule | PMID
ALAR: Alanine racemase | L-Alanine <-> D-Alanine | cytosol | 5.1.1.1 | alr | -
ALATA_L: L-alanine transaminase | 2-Oxoglutarate + L-Alanine <-> L-Glutamate + Pyruvate | cytosol | 2.6.1.2 | dapC or BCM27_RS21065 | -
ASPTA: Aspartate transaminase | 2-Oxoglutarate + L-Aspartate <-> L-Glutamate + Oxaloacetate | cytosol | 2.6.1.1 | BCM27_RS22450 or BCM27_RS18295 | -
ASNN: L-asparaginase | L-Asparagine + H2O -> L-Aspartate + Ammonium | cytosol | 3.5.1.38 | BCM27_RS16625 | -
ASNS1: Asparagine synthase (glutamine-hydrolysing) | L-Aspartate + ATP + L-Glutamine + H2O -> AMP + L-Asparagine + L-Glutamate + H+ + Diphosphate | cytosol | 6.3.5.4 | BCM27_RS19490 or asnB | -
ASPO1: L-aspartate oxidase | L-Aspartate + H2O + O2 -> Hydrogen peroxide + Ammonium + Oxaloacetate | cytosol | 1.4.3.2 | nadB or kstD or WP_051987103.1 | -

Genes: alr, dapC, BCM27_RS21065, BCM27_RS16625, BCM27_RS19490, asnB, nadB, kstD, WP_051987103.1, BCM27_RS22450, BCM27_RS18295